AGORA2 Klebsiella pneumoniae subsp pneumoniae KPNIH9: Fluorobenzoate degradation
Organism: Klebsiella pneumoniae subsp pneumoniae KPNIH9
10 reactions and 4 genes.
Reactions are grouped by the subsystem they have in other AGORA2 strains.

- 2-Fluorobenzoate + proton + Nicotinamide adenine dinucleotide - reduced + O2 → 2-Fluorocyclohexadiene-cis,cis-1,2-diol-1-carboxylate + Nicotinamide adenine dinucleotide in the cytoplasm. 2-fluorobenzoate,NADH:oxygen oxidoreductase (1,2-hydroxylating), encoded by WP_004151769.1.
- 2-Fluorobenzoate + proton + Nicotinamide adenine dinucleotide - reduced + O2 → 6-Fluorocyclohexadiene-cis,cis-1,2-diol-1-carboxylate + Nicotinamide adenine dinucleotide in the cytoplasm. 2-fluorobenzoate,NADH:oxygen oxidoreductase (1,2-hydroxylating), encoded by WP_004151769.1.
- 3-Fluorobenzoate + proton + Nicotinamide adenine dinucleotide - reduced + O2 → 3-Fluorocyclohexadiene-cis,cis-1,2-diol-1-carboxylate + Nicotinamide adenine dinucleotide in the cytoplasm. 3-fluorobenzoate,NADH:oxygen oxidoreductase (1,2-hydroxylating), encoded by WP_004151769.1.
- 3-Fluorocyclohexadiene-cis,cis-1,2-diol-1-carboxylate + Nicotinamide adenine dinucleotide → 3-Fluorocatechol + Carbon dioxide + Nicotinamide adenine dinucleotide - reduced in the cytoplasm. 3-fluorocyclohexadiene-cis,cis-1,2-diol-1-carboxylate:NAD+oxidoreductase (decarboxylating), encoded by WP_002893888.1.
- 3-Fluorocatechol + O2 ⇌ 2-Fluoro-cis,cis-muconate + 2 proton in the cytoplasm. 3-fluorocatechol:oxygen 1,2-oxidoreductase, encoded by KPNIH9_RS10965 or WP_002906469.1.
- 3-Fluorobenzoate + proton + Nicotinamide adenine dinucleotide - reduced + O2 → 5-Fluorocyclohexadiene-cis,cis-1,2-diol-1-carboxylate + Nicotinamide adenine dinucleotide in the cytoplasm. 3-fluorobenzoate,NADH:oxygen oxidoreductase (1,2-hydroxylating), encoded by WP_004151769.1.
- 5-Fluorocyclohexadiene-cis,cis-1,2-diol-1-carboxylate + Nicotinamide adenine dinucleotide ⇌ 4-Fluorocatechol + Carbon dioxide + Nicotinamide adenine dinucleotide - reduced in the cytoplasm. 5-Fluorocyclohexadiene-cis,cis-1,2-diol-1-carboxylate:NAD+oxidoreductase (decarboxylating), encoded by WP_002893888.1.
- 4-Fluorocyclohexadiene-cis,cis-1,2-diol-1-carboxylate + Nicotinamide adenine dinucleotide ⇌ 4-Fluorocatechol + Carbon dioxide + Nicotinamide adenine dinucleotide - reduced in the cytoplasm. 4-fluorocyclohexadiene-cis,cis-1,2-diol-1-carboxylate:NAD+oxidoreductase (decarboxylating), encoded by WP_002893888.1.
- 4-Fluorocatechol + O2 ⇌ 3-Fluoro-cis,cis-muconate + 2 proton in the cytoplasm. 4-fluorocatechol:oxygen 1,2-oxidoreductase, encoded by KPNIH9_RS10965 or WP_002906469.1.
- 4-Fluorobenzoate + proton + Nicotinamide adenine dinucleotide - reduced + O2 → 4-Fluorocyclohexadiene-cis,cis-1,2-diol-1-carboxylate + Nicotinamide adenine dinucleotide in the cytoplasm. 4-fluorobenzoate,NADH:oxygen oxidoreductase (1,2-hydroxylating), encoded by WP_004151769.1.

Genes: WP_004151769.1, WP_002893888.1, KPNIH9_RS10965, WP_002906469.1